A KEGG organism pathway
Organism: Rhodococcus sp. M8-50 (Prokaryotes > Bacteria > Actinomycetota > Rhodococcus)
The steps and any description are KEGG's general ones. This genome's genes are matched to them by orthology.
Only part of this genome's gene assignments is listed here.

[Reaction sequence 1 (genes listed for only part of it)]
(1) L-Aspartate => Iminoaspartate. Reaction R00481 or R07410 or R07407.
(2) Iminoaspartate => Quinolinate. Quinolinate + 2 H2O + Orthophosphate <=> Iminoaspartate + Glycerone phosphate (R04292, EC 2.5.1.72). Catalysed by quinolinate synthase: nadA (QWW67_04735).
(3) Quinolinate => Nicotinate D-ribonucleotide. Nicotinate D-ribonucleotide + Diphosphate + CO2 <=> Quinolinate + 5-Phospho-alpha-D-ribose 1-diphosphate (R03348, EC 2.4.2.19). Catalysed by nicotinate-nucleotide pyrophosphorylase (carboxylating): nadC (QWW67_04725).
(4) Nicotinate D-ribonucleotide <=> Deamino-NAD+. ATP + Nicotinate D-ribonucleotide <=> Diphosphate + Deamino-NAD+ (R03005, EC 2.7.7.18). Catalysed by nicotinate-nucleotide adenylyltransferase: nadD (QWW67_05970).
(5) Deamino-NAD+ => NAD+. ATP + Deamino-NAD+ + Ammonia <=> AMP + Diphosphate + NAD+ (R00189, EC 6.3.1.5). Catalysed by NAD+ synthase: nadE (QWW67_06390).

[Further reactions]
* Deamino-NAD+ => Nicotinate D-ribonucleotide. Deamino-NAD+ + H2O <=> AMP + Nicotinate D-ribonucleotide (R03004, EC 3.6.1.22). Catalysed by NAD+ diphosphatase: nudC (QWW67_06665).
* NAD+ => Nicotinamide D-ribonucleotide. NAD+ + H2O <=> AMP + Nicotinamide D-ribonucleotide (R00103, EC 3.6.1.22). Catalysed by NAD+ diphosphatase: nudC.
* Nicotinamide D-ribonucleotide <=> NAD+. ATP + Nicotinamide D-ribonucleotide <=> Diphosphate + NAD+ (R00137, EC 2.7.7.18). Catalysed by nicotinate-nucleotide adenylyltransferase: nadD.

Name of this pathway: Nicotinate and nicotinamide metabolism - Rhodococcus sp. M8-50
KEGG pathway rhos00760
Class: Metabolism > Metabolism of cofactors and vitamins
